# Cardiolipin Biosynthesis CL(a-13:0/i-13:0/i-14:0/i-16:0)[rac] (PW387136)

Organism: Homo sapiens
Category: Metabolic

## Description
Cardiolipin (CL) is an important component of the inner mitochondrial membrane where it constitutes about 20% of the total lipid composition. It is essential for the optimal function of numerous enzymes that are involved in mitochondrial energy metabolism (Wikipedia). Cardiolipin biosynthesis occurs mainly in the mitochondria, but there also exists an alternative synthesis route for CDP-diacylglycerol that takes place in the endoplasmic reticulum. This second route may supplement this pathway. All membrane-localized enzymes are coloured dark green in the image. First, dihydroxyacetone phosphate (or glycerone phosphate) from glycolysis is used by the cytosolic enzyme glycerol-3-phosphate dehydrogenase [NAD(+)] to synthesize sn-glycerol 3-phosphate. Second, the mitochondrial outer membrane enzyme glycerol-3-phosphate acyltransferase esterifies an acyl-group to the sn-1 position of sn-glycerol 3-phosphate to form 1-acyl-sn-glycerol 3-phosphate (lysophosphatidic acid or LPA). Third, the enzyme 1-acyl-sn-glycerol-3-phosphate acyltransferase converts LPA into phosphatidic acid (PA or 1,2-diacyl-sn-glycerol 3-phosphate) by esterifying an acyl-group to the sn-2 position of the glycerol backbone. PA is then transferred to the inner mitochondrial membrane to continue cardiolipin synthesis. Fourth, magnesium-dependent phosphatidate cytidylyltransferase catalyzes the conversion of PA into CDP-diacylglycerol. Fifth, CDP-diacylglycerol--glycerol-3-phosphate 3-phosphatidyltransferase synthesizes phosphatidylglycerophosphate (PGP). Sixth, phosphatidylglycerophosphatase and protein-tyrosine phosphatase dephosphorylates PGP to form phosphatidylglycerol (PG). Last, cardiolipin synthase catalyzes the synthesis of cardiolipin by transferring a phosphatidyl group from a second CDP-diacylglycerol to PG. It requires a divalent metal cation cofactor.

## Reactions among these elements
1. Dihydroxyacetone phosphate + NADH => Glycerol 3-phosphate + NAD; enzyme: Glycerol-3-phosphate dehydrogenase [NAD(+)], cytoplasmic (GPD1)
2. Anteisotridecanoyl-CoA + Glycerol 3-phosphate => Coenzyme A + LysoPA(a-13:0/0:0); enzyme: Glycerol-3-phosphate acyltransferase (GPAM)
3. LysoPA(a-13:0/0:0) + Isotridecanoyl-CoA => PA(a-13:0/i-13:0) + Coenzyme A; enzyme: 1-Acyl-sn-glycerol-3-phosphate acyltransferase epsilon (AGPAT5)
4. Cytidine triphosphate + PA(a-13:0/i-13:0) => Pyrophosphate + CDP-DG(a-13:0/i-13:0); enzyme: Phosphatidate cytidylyltransferase 2 (CDS2)
5. CDP-DG(a-13:0/i-13:0) + Glycerol 3-phosphate => PGP(a-13:0/i-13:0) + Cytidine monophosphate; enzyme: CDP-diacylglycerol--glycerol-3-phosphate 3-phosphatidyltransferase, mitochondrial (PGS1)

## Proteins
Glycerol-3-phosphate dehydrogenase [NAD(+)], cytoplasmic (GPD1, P21695); 1-Acyl-sn-glycerol-3-phosphate acyltransferase epsilon (AGPAT5, Q9NUQ2); Phosphatidate cytidylyltransferase 2 (CDS2, O95674); CDP-diacylglycerol--glycerol-3-phosphate 3-phosphatidyltransferase, mitochondrial (PGS1, Q32NB8); Phosphatidylglycerophosphatase and protein-tyrosine phosphatase 1 (PTPMT1, Q8WUK0); Cardiolipin synthase (CRLS1, Q9UJA2); Glycerol-3-phosphate acyltransferase

## Genes in the diagram
GPAM

## Metabolites
Anteisotridecanoyl-CoA; CDP-DG(a-13:0/i-13:0); CDP-DG(i-14:0/i-16:0); Coenzyme A; Cytidine monophosphate; Cytidine triphosphate; Dihydroxyacetone phosphate; Glycerol 3-phosphate; Hydrogen Ion; Isotridecanoyl-CoA; LysoPA(a-13:0/0:0); NAD; NADH; PA(a-13:0/i-13:0); PG(16:0/16:0); PGP(a-13:0/i-13:0); Phosphate; Pyrophosphate; Water

## References
PMID 16678169, PMID 21173190, PMID 22409430, PMID 16460752